Pyrimidine metabolism in Streptomyces albidoflavus
Subsystem of 1886.0 (lanl/friendlyNets), a genome-scale metabolic model of Streptomyces albidoflavus. It holds 63 reactions and 35 genes.
The model file names no subsystems; reactions are grouped by the subsystem or pathway that their identifiers have in BiGG, VMH, KEGG or MetaCyc, so a group may be only a fragment of its pathway.

1. ATP:CMP phosphotransferase, EC 2.7.4.14, 2.7.4.25
   ATP + CMP + H+ ⇌ ADP + CDP  (cytosol)
   Genes: QXQ23984.1

2. 2'-Deoxycytidine diphosphate:oxidized-thioredoxin 2'-oxidoreductase, EC 1.17.4.1
   CDP + trdrd → H2O + dCDP + trdox  (cytosol)
   Genes: QXQ27136.1 or QXQ27137.1

3. ATP:dCDP phosphotransferase, EC 2.7.4.6
   dCDP + ATP ⇌ dCTP + ADP  (cytosol)
   Genes: QXQ24670.1

4. dCTP:cytidine 5'-phosphotransferase, EC 2.7.1.48
   Cytidine + dCTP ⇌ CMP + H+ + dCDP  (cytosol)
   Genes: QXQ24133.1

5. ATP:dCMP phosphotransferase, EC 2.7.4.14, 2.7.4.25
   dCMP + ATP + H+ ⇌ ADP + dCDP  (cytosol)
   Genes: QXQ23984.1

6. dCTP:uridine 5'-phosphotransferase, EC 2.7.1.48
   Uridine + dCTP ⇌ H+ + UMP + dCDP  (cytosol)
   Genes: QXQ24133.1

7. dATP:uridine 5'-phosphotransferase, EC 2.7.1.48
   dATP + Uridine ⇌ dADP + H+ + UMP  (cytosol)
   Genes: QXQ24133.1

8. Uridine 5'-monophosphate phosphohydrolase, EC 3.1.3.5
   H2O + UMP → Phosphate + Uridine  (cytosol)
   Genes: QXQ25555.1 or QXQ26045.1 or QXQ25414.1 or QXQ26769.1

9. dTTP:uridine 5'-phosphotransferase, EC 2.7.1.48
   Uridine + TTP → H+ + UMP + dTDP  (cytosol)
   Genes: QXQ24133.1

10. dGTP:uridine 5'-phosphotransferase, EC 2.7.1.48
   dGTP + Uridine ⇌ H+ + UMP + dGDP  (cytosol)
   Genes: QXQ24133.1

11. ATP:UMP phosphotransferase, EC 2.7.4.14, 2.7.4.22, 2.7.4.4
   ATP + H+ + UMP ⇌ ADP + UDP  (cytosol)
   Genes: QXQ27491.1

12. dUTP:uridine 5'-phosphotransferase, EC 2.7.1.48
   Uridine + dUTP ⇌ H+ + UMP + dUDP  (cytosol)
   Genes: QXQ24133.1

13. ITP:uridine 5'-phosphotransferase, EC 2.7.1.48
   ITP + Uridine ⇌ H+ + IDP + UMP  (cytosol)
   Genes: QXQ24133.1

14. ITP:cytidine 5'-phosphotransferase, EC 2.7.1.48
   ITP + Cytidine ⇌ IDP + CMP + H+  (cytosol)
   Genes: QXQ24133.1

15. dUTP:cytidine 5'-phosphotransferase, EC 2.7.1.48
   dUTP + Cytidine ⇌ dUDP + CMP + H+  (cytosol)
   Genes: QXQ24133.1

16. ATP:dUDP phosphotransferase, EC 2.7.4.6
   ATP + dUDP ⇌ ADP + dUTP  (cytosol)
   Genes: QXQ24670.1

17. dUTP nucleotidohydrolase, EC 3.6.1.19, 3.6.1.23
   H2O + dUTP → PPi + 2 H+ + dUMP  (cytosol)
   Genes: QXQ27666.1

18. ATP:dUMP phosphotransferase, EC 2.7.4.4, 2.7.4.9
   ATP + H+ + dUMP ⇌ ADP + dUDP  (cytosol)
   Genes: QXQ26162.1

19. 2'-Deoxyuridine 5'-monophosphate phosphohydrolase, EC 3.1.3.5
   H2O + dUMP → Phosphate + Deoxyuridine  (cytosol)
   Genes: QXQ25555.1 or QXQ26045.1 or QXQ25414.1 or QXQ26769.1

20. deoxyuridine:orthophosphate 2-deoxy-D-ribosyltransferase, EC 2.4.2.1, 2.4.2.23, 2.4.2.3
   Phosphate + Deoxyuridine ⇌ Uracil + deoxyribose-1-phosphate  (cytosol)
   Genes: QXQ24961.1 or QXQ24993.1

21. UMP:diphosphate phospho-alpha-D-ribosyltransferase, EC 2.4.2.9
   Uracil + PRPP → PPi + H+ + UMP  (cytosol)
   Genes: QXQ23707.1 and (QXQ26006.1 or QXQ23466.1)

22. Uridine:phosphate alpha-D-ribosyltransferase, EC 2.4.2.2, 2.4.2.3
   Phosphate + Uridine ⇌ Uracil + Ribose 1-phosphate  (cytosol)
   Genes: QXQ24993.1

23. Cytidine:orthophosphate alpha-D-ribosyltransferase, EC 2.4.2.2
   Phosphate + Cytidine ⇌ Cytosine + Ribose 1-phosphate  (cytosol)
   Genes: QXQ24993.1

24. Cytosine aminohydrolase, EC 3.5.4.1
   Cytosine + H2O + H+ → Uracil + NH3  (cytosol)
   Genes: QXQ28300.1 or QXQ25247.1

25. thymidine:phosphate deoxy-alpha-D-ribosyltransferase, EC 2.4.2.2, 2.4.2.4
   Thymidine + Phosphate ⇌ Thymine + deoxyribose-1-phosphate  (cytosol)
   Genes: QXQ24993.1

26. 5,10-Methylenetetrahydrofolate:dUMP C-methyltransferase, EC 2.1.1.45
   5-10-Methylenetetrahydrofolate + dUMP → dTMP + Dihydrofolate  (cytosol)

27. Thymidylate 5'-phosphohydrolase, EC 3.1.3.35, 3.1.3.5
   dTMP + H2O → Phosphate + Thymidine  (cytosol)
   Genes: QXQ25555.1 or QXQ26045.1 or QXQ25414.1 or QXQ26769.1

28. ATP:dTMP phosphotransferase, EC 2.7.4.12, 2.7.4.13, 2.7.4.9
   ATP + H+ + dTMP ⇌ ADP + dTDP  (cytosol)
   Genes: QXQ26162.1

29. ATP:dTDP phosphotransferase, EC 2.7.4.6
   ATP + dTDP ⇌ ADP + TTP  (cytosol)
   Genes: QXQ24670.1

30. dTTP:cytidine 5'-phosphotransferase, EC 2.7.1.48
   TTP + Cytidine → CMP + H+ + dTDP  (cytosol)
   Genes: QXQ24133.1

31. dGTP:cytidine 5'-phosphotransferase, EC 2.7.1.48
   dGTP + Cytidine ⇌ CMP + H+ + dGDP  (cytosol)
   Genes: QXQ24133.1

32. UTP:uridine 5'-phosphotransferase, EC 2.7.1.48
   UTP + Uridine → UDP + H+ + UMP  (cytosol)
   Genes: QXQ24133.1

33. GTP:uridine 5'-phosphotransferase, EC 2.7.1.48
   GTP + Uridine → GDP + H+ + UMP  (cytosol)
   Genes: QXQ24133.1

34. ATP:uridine 5'-phosphotransferase, EC 2.7.1.48
   ATP + Uridine → ADP + H+ + UMP  (cytosol)
   Genes: QXQ24133.1

35. dATP:cytidine 5'-phosphotransferase, EC 2.7.1.48
   dATP + Cytidine ⇌ CMP + H+ + dADP  (cytosol)
   Genes: QXQ24133.1

36. dCTP aminohydrolase (dUMP-forming), EC 3.5.4.30
   2 H2O + dCTP → dUMP + PPi + NH3 + H+  (cytosol)
   Genes: QXQ25747.1

37. NADPH:oxidized-thioredoxin oxidoreductase, EC 1.6.4.5, 1.8.1.9
   NADPH + H+ + trdox ⇌ NADP + trdrd  (cytosol)
   Genes: QXQ25918.1 or QXQ26326.1 or QXQ27933.1

38. 2'-Deoxyuridine 5'-diphosphate:oxidized-thioredoxin 2'-oxidoreductase, EC 1.17.4.1
   UDP + trdrd → H2O + dUDP + trdox  (cytosol)
   Genes: QXQ27136.1 or QXQ27137.1

39. ATP:CDP phosphotransferase, EC 2.7.4.6
   ATP + CDP ⇌ ADP + CTP  (cytosol)
   Genes: QXQ24670.1

40. CTP diphosphohydrolase (diphosphate-forming), EC 3.6.1.-, 3.6.1.65, 3.6.1.8
   H2O + CTP → PPi + CMP + 2 H+  (cytosol)
   Genes: QXQ26762.1

41. ATP:2'-deoxy-5-hydroxymethylcytidine-5'-diphosphate phosphotransferase, EC 2.7.4.6
   2'-Deoxy-5-hydroxymethylcytidine-5'-diphosphate + ATP → 2'-Deoxy-5-hydroxymethylcytidine-5'-triphosphate + ADP  (cytosol)
   Genes: QXQ24670.1

42. 2'-Deoxycytidine 5'-monophosphate phosphohydrolase, EC 3.1.3.-, 3.1.3.5
   H2O + dCMP → Deoxycytidine + Phosphate  (cytosol)
   Genes: QXQ25555.1 or QXQ26045.1 or QXQ25414.1 or QXQ26769.1

43. Deoxycytidine aminohydrolase, EC 3.5.4.14, 3.5.4.5
   H2O + H+ + Deoxycytidine → Deoxyuridine + NH3  (cytosol)
   Genes: QXQ24994.1

44. Orotidine-5'-phosphate:diphosphate phospho-alpha-D-ribosyl-transferase, EC 2.4.2.10
   PRPP + Orotate → PPi + H+ + Orotidylic acid  (cytosol)
   Genes: QXQ25690.1

45. orotidine-5'-phosphate carboxy-lyase (UMP-forming), EC 4.1.1.23
   Orotidylic acid + H+ → UMP + CO2  (cytosol)
   Genes: QXQ23701.1

46. (S)-Dihydroorotate amidohydrolase, EC 3.5.2.3
   H2O + S-Dihydroorotate ⇌ N-Carbamoyl-L-aspartate + H+  (cytosol)
   Genes: QXQ23705.1

47. 2',3'-Cyclic CMP 3'-nucleotidohydrolase, EC 3.1.4.16
   2',3'-Cyclic CMP + H2O → 3'-CMP + H+  (cytosol)
   Genes: QXQ24161.1

48. Cytidine-5'-monophosphate phosphohydrolase, EC 3.1.3.5, 3.1.3.91
   H2O + CMP → Phosphate + Cytidine  (cytosol)
   Genes: QXQ25555.1 or QXQ26045.1 or QXQ25414.1 or QXQ26769.1

49. GTP:cytidine 5'-phosphotransferase, EC 2.7.1.-, 2.7.1.48
   GTP + Cytidine → GDP + CMP + H+  (cytosol)
   Genes: QXQ24133.1

50. ATP:cytidine 5'-phosphotransferase, EC 2.7.1.-, 2.7.1.213, 2.7.1.48
   ATP + Cytidine → ADP + CMP + H+  (cytosol)
   Genes: QXQ24133.1

51. UTP:cytidine 5'-phosphotransferase, EC 2.7.1.48
   UTP + Cytidine → UDP + CMP + H+  (cytosol)
   Genes: QXQ24133.1

52. Cytidine aminohydrolase, EC 3.5.4.5
   H2O + H+ + Cytidine → NH3 + Uridine  (cytosol)
   Genes: QXQ24994.1

53. 2',3'-Cyclic UMP 3'-nucleotidohydrolase, EC 3.1.4.16
   2',3'-Cyclic UMP + H2O → 3'-UMP + H+  (cytosol)
   Genes: QXQ24161.1

54. 5-Methylcytosine aminohydrolase, EC 3.5.4.1
   5-Methylcytosine + H2O + H+ → NH3 + Thymine  (cytosol)
   Genes: QXQ28300.1 or QXQ25247.1

55. P1,P4-bis(5'-uridyl)-tetraphosphate uridylohydrolase, EC 3.6.1.17
   UppppU + H2O → UTP + H+ + UMP  (cytosol)
   Genes: QXQ28871.1

56. Uridine triphosphate pyrophosphohydrolase, EC 3.6.1.19, 3.6.1.8
   H2O + UTP → PPi + 2 H+ + UMP  (cytosol)
   Genes: QXQ26762.1

57. UTP:L-glutamine amido-ligase (ADP-forming), EC 6.3.4.2
   H2O + ATP + L-Glutamine + UTP → ADP + Phosphate + L-Glutamate + CTP + 2 H+  (cytosol)
   Genes: QXQ23996.1

58. UTP:ammonia ligase(ADP-forming), EC 6.3.4.2
   ATP + NH3 + UTP → ADP + Phosphate + CTP + 2 H+  (cytosol)
   Genes: QXQ23996.1

59. ATP:UDP phosphotransferase, EC 2.7.4.6
   ATP + UDP ⇌ ADP + UTP  (cytosol)
   Genes: QXQ24670.1

60. hydrogen-carbonate:L-glutamine amido-ligase (ADP-forming, carbamate-phosphorylating), EC 6.3.5.5
   H2O + 2 ATP + L-Glutamine + H2CO3 → 2 ADP + Phosphate + L-Glutamate + 2 H+ + Carbamoylphosphate  (cytosol)
   Genes: QXQ23703.1 and QXQ23704.1

61. Carbamoyl-phosphate:L-aspartate carbamoyltransferase, EC 2.1.3.2
   L-Aspartate + Carbamoylphosphate → Phosphate + H+ + N-Carbamoyl-L-aspartate  (cytosol)
   Genes: QXQ23706.1

62. 5,6-Dihydrouracil amidohydrolase, EC 3.5.2.2
   Hydrouracil + H2O → 3-Ureidopropanoate + H+  (cytosol)
   Genes: QXQ28113.1

63. 5,6-Dihydrothymine amidohydrolase, EC 3.5.2.2
   Dihydrothymine + H2O → 3-Ureidoisobutyrate + H+  (cytosol)
   Genes: QXQ28113.1